Valine, leucine, and isoleucine metabolism in Escherichia coli
Subsystem of Escherichia coli str. K-12 substr. MG1655 (jmcamza/biotech-strains-gems), a genome-scale metabolic model of Escherichia coli. It holds 16 reactions and 19 genes.
The model file names no subsystems; reactions are grouped by the subsystem or pathway that their identifiers have in BiGG, VMH, KEGG or MetaCyc, so a group may be only a fragment of its pathway.

reaction | equation | compartment | EC | gene rule | PMID
Dihydroxy-acid dehydratase (2,3-dihydroxy-3-methylbutanoate) | (R)-2,3-Dihydroxy-3-methylbutanoate → 3-Methyl-2-oxobutanoate + H2O | cytosol | 4.2.1.9 | NP_418717.1 or YP_026248.1 | -
2-isopropylmalate synthase | 3-Methyl-2-oxobutanoate + Acetyl-CoA + H2O → 3-Carboxy-3-hydroxy-4-methylpentanoate + CoA + H+ | cytosol | 2.3.3.13 | NP_414616.1 | -
2-isopropylmalate hydratase | 2-Isopropylmaleate + H2O ⇌ 3-Carboxy-3-hydroxy-4-methylpentanoate | cytosol | 4.2.1.33 | NP_414613.1 and NP_414614.1 | -
Valine transaminase | 2-Oxoglutarate + L-Valine ⇌ 3-Methyl-2-oxobutanoate + L-Glutamate | cytosol | 2.6.1.6 | YP_026247.1 | -
Valine-pyruvate aminotransferase | 3-Methyl-2-oxobutanoate + L-Alanine → Pyruvate + L-Valine | cytosol | 2.6.1.66 | NP_415283.1 or YP_026231.1 | -
2-aceto-2-hydroxybutanoate synthase | 2-Oxobutanoate + H+ + Pyruvate → (S)-2-Aceto-2-hydroxybutanoate + CO2 | cytosol | 2.2.1.6 | (NP_414620.1 and YP_025294.2) or (NP_418126.1 and NP_418127.1) | -
Ketol-acid reductoisomerase (2-Acetolactate) | (S)-2-Aceto-2-hydroxybutanoate + H+ + NADPH ⇌ (R)-2,3-Dihydroxy-3-methylpentanoate + NADP+ | cytosol | 1.1.1.86 | NP_418222.1 | -
Dihydroxy-acid dehydratase (2,3-dihydroxy-3-methylpentanoate) | (R)-2,3-Dihydroxy-3-methylpentanoate → (S)-3-Methyl-2-oxopentanoate + H2O | cytosol | 4.2.1.9 | NP_418717.1 or YP_026248.1 | -
Isoleucine transaminase | 2-Oxoglutarate + L-Isoleucine ⇌ (S)-3-Methyl-2-oxopentanoate + L-Glutamate | cytosol | 2.6.1.42 | YP_026247.1 | -
Leucine transaminase (irreversible) | 4-Methyl-2-oxopentanoate + L-Glutamate → 2-Oxoglutarate + L-Leucine | cytosol | 2.6.1.67 | NP_418478.1 or YP_026247.1 | -
Acetolactate synthase | H+ + 2 Pyruvate → (S)-2-Acetolactate + CO2 | cytosol | 2.2.1.6 | (NP_414620.1 and YP_025294.2) or (NP_418126.1 and NP_418127.1) | -
Ketol-acid reductoisomerase (2,3-dihydroxy-3-methylbutanoate) | (R)-2,3-Dihydroxy-3-methylbutanoate + NADP+ ⇌ (S)-2-Acetolactate + H+ + NADPH | cytosol | 1.1.1.86 | NP_418222.1 | -
3-isopropylmalate dehydrogenase | 3-Carboxy-2-hydroxy-4-methylpentanoate + NAD+ → 3-Carboxy-4-methyl-2-oxopentanoate + H+ + NADH | cytosol | 1.1.1.85 | NP_414615.4 | -
2-Oxo-4-methyl-3-carboxypentanoate decarboxylation | 3-Carboxy-4-methyl-2-oxopentanoate + H+ → 4-Methyl-2-oxopentanoate + CO2 | cytosol | 1.1.1.85 | NP_414615.4 (can also be spontaneous) | -
3-isopropylmalate dehydratase | 3-Carboxy-2-hydroxy-4-methylpentanoate ⇌ 2-Isopropylmaleate + H2O | cytosol | 4.2.1.33 | NP_414613.1 and NP_414614.1 | -
L-threonine deaminase | L-Threonine → 2-Oxobutanoate + Ammonium | cytosol | 4.3.1.19 | NP_416328.1 or NP_417277.1 or NP_417587.1 or NP_418220.1 | -